One subsystem of Path2Models BMID000000140546, a genome-scale metabolic model of Desulfobacca acetoxidans (strain ATCC 700848 / DSM 11109 / ASRB2): 4 reactions and 11 genes.
The model assigns no subsystems; reactions are grouped by the KEGG pathway of their KEGG reaction, so a group may be only a fragment of its pathway. Arrows are two-way because the pipeline did not curate directions.

- H(+) + dTDP-4-dehydro-6-deoxy-L-mannose(2-) + NADPH <-> NADP(+) + dTDP-6-deoxy-beta-L-mannose in the intracellular. dTDP-6-deoxy-L-talose:NADP+ 4-oxidoreductase (EC 1.1.1.133, 1.1.1.134), encoded by Desac_2546 or MetaCyc_GHK9_2588_MONOMER.
- dTDP-4-dehydro-6-deoxy-L-mannose(2-) <-> dTDP-4-dehydro-6-deoxy-alpha-D-glucose in the intracellular. dTDP-4-dehydro-6-deoxy-D-glucose 3,5-epimerase (EC 5.1.3.13), encoded by Desac_2545 or MetaCyc_GHK9_2587_MONOMER.
- H2O + dTDP-4-dehydro-6-deoxy-alpha-D-glucose <-> dTDP-alpha-D-glucose in the intracellular. dTDPglucose 4,6-hydro-lyase (EC 4.2.1.46), encoded by Desac_0043 or Desac_2544 or MetaCyc_GHK9_1161_MONOMER or MetaCyc_GHK9_1667_MONOMER or MetaCyc_GHK9_2586_MONOMER.
- H(+) + diphosphate(3-) + dTDP-alpha-D-glucose <-> H(+) + dTTP(3-) + alpha-D-glucose 1-phosphate(2-) in the intracellular. dTTP:alpha-D-glucose-1-phosphate thymidylyltransferase (EC 2.7.7.24, 2.7.7.33), encoded by Desac_2540 or MetaCyc_GHK9_2582_MONOMER.

Subsystem: Polyketide sugar unit biosynthesis